MAG9 (Sahak212/metabolic_models): Calvin-Benson-Bassham cycle
Organism: an organism or community that the file does not name
12 reactions and 6 genes.

1. D-Fructose-1,6-bisphosphate 1-phosphohydrolase, EC 3.1.3.11
   H2O + D-fructose-1,6-bisphosphate -> Phosphate + D-fructose-6-phosphate  (cytosol)
   Genes: contig_156_pilon_pilon_186683_185595
   KEGG R00762; MetaNetX MNXR106670

2. D-fructose-1,6-bisphosphate D-glyceraldehyde-3-phosphate-lyase (glycerone-phosphate-forming), EC 4.1.2.13, 4.1.2.7
   D-fructose-1,6-bisphosphate <-> Glycerone-phosphate + Glyceraldehyde3-phosphate  (cytosol)
   Genes: contig_64_pilon_pilon_317861_317013
   KEGG R01068; MetaNetX MNXR99459

3. D-glyceraldehyde-3-phosphate aldose-ketose-isomerase, EC 5.3.1.1
   Glyceraldehyde3-phosphate <-> Glycerone-phosphate  (cytosol)
   Genes: contig_201_pilon_pilon_208757_209494
   KEGG R01015; MetaNetX MNXR104918

4. Sedoheptulose 1,7-bisphosphate D-glyceraldehyde-3-phosphate-lyase, EC 4.1.2.13, 4.1.2.7
   Sedoheptulose 1,7-bisphosphate <-> Glycerone-phosphate + D-Erythrose4-phosphate  (cytosol)
   Genes: contig_64_pilon_pilon_317861_317013
   KEGG R01829; MetaNetX MNXR99461

5. D-Fructose 1-phosphate D-glyceraldehyde-3-phosphate-lyase, EC 4.1.2.13, 4.1.2.7
   D-fructose-1-phosphate <-> Glycerone-phosphate + D-Glyceraldehyde  (cytosol)
   Genes: contig_64_pilon_pilon_317861_317013
   KEGG R02568; MetaNetX MNXR99460

6. beta-D-fructose-1,6-bisphosphate D-glyceraldehyde-3-phosphate-lyase (glycerone-phosphate-forming), EC 4.1.2.13, 4.1.2.7
   1,6-di-O-phosphonato-beta-D-fructofuranose <-> Glycerone-phosphate + Glyceraldehyde3-phosphate  (cytosol)
   Genes: contig_64_pilon_pilon_317861_317013

7. ATP:3-phospho-D-glycerate 1-phosphotransferase, EC 2.7.2.3
   ATP + 3-Phosphoglycerate <-> ADP + 1,3-Bisphospho-D-glycerate  (cytosol)
   Genes: contig_201_pilon_pilon_207457_208623
   KEGG R01512; MetaNetX MNXR102538

8. D-Glyceraldehyde-3-phosphate:NADP+ oxidoreductase(phosphorylating), EC 1.2.1.13
   H+ + NADPH + 1,3-Bisphospho-D-glycerate -> Phosphate + NADP + Glyceraldehyde3-phosphate  (cytosol)
   Genes: contig_201_pilon_pilon_206429_207433
   KEGG R01063; MetaNetX MNXR100041

9. D-Ribulose-5-phosphate 3-epimerase, EC 5.1.3.1
   D-Ribulose5-phosphate <-> D-Xylulose5-phosphate  (cytosol)
   Genes: contig_201_pilon_pilon_555351_555983
   KEGG R01529; MetaNetX MNXR104083

10. beta-D-Fructose 1,6-bisphosphate 1-phosphohydrolase, EC 3.1.3.11
   H2O + 1,6-di-O-phosphonato-beta-D-fructofuranose -> Phosphate + 6-O-phosphonato-beta-D-fructofuranose  (cytosol)
   Genes: contig_156_pilon_pilon_186683_185595

11. Fructose-bisphosphatase, EC 3.1.3.11
   H2O + 1,6-di-O-phosphonato-beta-D-fructofuranose -> Phosphate + D-fructose-6-phosphate  (cytosol)
   Genes: contig_156_pilon_pilon_186683_185595

12. Ribulose Phosphate 3 Epimerase, EC 5.1.3.1
   L-ribulose-5-phosphate <-> L-Xylulose 5-phosphate  (cytosol)
   Genes: contig_201_pilon_pilon_555351_555983

Genes: contig_156_pilon_pilon_186683_185595, contig_201_pilon_pilon_208757_209494, contig_201_pilon_pilon_206429_207433, contig_64_pilon_pilon_317861_317013, contig_201_pilon_pilon_207457_208623, contig_201_pilon_pilon_555351_555983